results_no_weight_file (opencobra/cobratoolbox): Sesquiterpenoid and triterpenoid biosynthesis
Organism: Escherichia coli str. K-12 substr. MG1655
108 reactions.
The model file names no subsystems; reactions are grouped by the subsystem or pathway that their identifiers have in BiGG, VMH, KEGG or MetaCyc, so a group may be only a fragment of its pathway.

reaction | equation | compartment | EC | gene rule | PMID
R02305: 2-trans,6-trans-farnesyldiphosphate diphosphate-lyase (cyclizing, | frdp <=> Diphosphate + Pentalenene | cytosol | - | - | -
R02306: trans,trans-Farnesyl-diphosphate sesquiterpenoid-lyase | frdp <=> Diphosphate + Trichodiene | cytosol | - | - | -
R03740: rxn02657 | Trichodiene <=> Nivalenol | cytosol | - | - | -
R02307: trans,trans-Farnesyl-diphosphate farnesyltransferase (bicyclizing) | frdp <=> Diphosphate + Aristolochene | cytosol | - | - | -
R03798: rxn02692 | Aristolochene <=> PR Toxin | cytosol | - | - | -
R02311: 2-trans,6-trans-Farnesyl-diphosphate diphosphate-lyase (cyclizing, | frdp <=> Diphosphate + (+)-delta-Cadinene | cytosol | - | - | -
R08371: rxn12055 | 2 (+)-delta-Cadinene <=> Gossypol | cytosol | - | - | -
R02875: rxn02064 | H2O + sql <=> Tetrahymanol | cytosol | - | - | -
R03265: 2-trans,6-trans-Farnesol 2-cis-trans-isomerase | 2-trans,6-trans-Farnesol <=> 2-cis,6-trans-Farnesol | cytosol | - | - | -
R06466: rxn04327 | S Squalene 2 3 epoxide C30H50O <=> Lupeol | cytosol | - | - | -
R06469: rxn04330 | S Squalene 2 3 epoxide C30H50O <=> beta-Amyrin | cytosol | - | - | -
R06471: rxn04332 | S Squalene 2 3 epoxide C30H50O <=> alpha-Amyrin | cytosol | - | - | -
R06523: trans,trans-farnesyl-diphosphate diphosphate-lyase (cyclizing, | frdp <=> Diphosphate + Vetispiradiene | cytosol | - | - | -
R07322: squalene mutase (cyclizing) | sql <=> Diploptene | cytosol | - | - | -
R07323: squalene mutase (cyclizing) | H2O + sql <=> 22-Hopanol | cytosol | - | - | -
R07630: 2-trans,6-trans-farnesyl-diphosphate diphosphate-lyase | frdp <=> Diphosphate + Amorpha-4,11-diene | cytosol | - | - | -
R07647: 2-trans,6-trans-farnesyl-diphosphate diphosphate-lyase | frdp + H2O <=> Diphosphate + Germacradienol | cytosol | - | - | -
R07648: 2-trans,6-trans-farnesyl-diphosphate diphosphate-lyase | frdp <=> Diphosphate + (-)-Germacrene D | cytosol | - | - | -
R07649: 2-trans,6-trans-farnesyl-diphosphate diphosphate-lyase | frdp <=> Diphosphate + (+)-Germacrene A | cytosol | - | - | -
R07830: rxn07621 | frdp <=> Diphosphate + epi-Isozizaene | cytosol | - | - | -
R08851: (+)-epi-isozizaene,NADPH:oxygen oxidoreductase (5-hydroxylating) | H+ + NADPH + O2 + epi-Isozizaene <=> H2O + NADP+ + (5S)-Albaflavenol | cytosol | - | - | -
R08852: (+)-epi-isozizaene,NADPH:oxygen oxidoreductase (5-hydroxylating) | H+ + NADPH + O2 + (5S)-Albaflavenol <=> 2 H2O + NADP+ + Albaflavenone | cytosol | - | - | -
R08854: (+)-epi-isozizaene,NADPH:oxygen oxidoreductase (5-hydroxylating) | H+ + NADPH + O2 + (5R)-Albaflavenol <=> 2 H2O + NADP+ + Albaflavenone | cytosol | - | - | -
R08853: (+)-epi-isozizaene,NADPH:oxygen oxidoreductase (5-hydroxylating) | H+ + NADPH + O2 + epi-Isozizaene <=> H2O + NADP+ + (5R)-Albaflavenol | cytosol | - | - | -
R08370: (2E,6E)-farnesyl-diphosphate diphosphate-lyase[(E)-alpha-bisabolene-forming] | frdp + H2O <=> Diphosphate + Levomenol | cytosol | - | - | -
R08373: humulene cyclase | frdp <=> Diphosphate + Humulene | cytosol | - | - | -
R08374: rxn11885 | frdp + H2O <=> Diphosphate + Nerolidol | cytosol | - | - | -
R08540: (2E,6E)-Farnesyl-diphosphate diphosphate-lyase | frdp <=> Diphosphate + gamma-Humulene | cytosol | - | - | -
R08541: (2E,6E)-Farnesyl-diphosphate diphosphate-lyase | frdp <=> Diphosphate + Caryophyllene | cytosol | - | - | -
R08542: (2E,6E)-Farnesyl-diphosphate diphosphate-lyase (longifolene-forming) | frdp <=> Diphosphate + Longifolene | cytosol | - | - | -
R08545: (2E,6E)-Farnesyl-diphosphate diphosphate-lyase | frdp <=> Diphosphate + Germacrene B | cytosol | - | - | -
R08546: (2E,6E)-Farnesyl-diphosphate diphosphate-lyase | frdp <=> Diphosphate + beta-Selinene | cytosol | - | - | -
R08691: trans,trans-farnesyl-diphosphate diphosphate-lyase [cyclizing,(+)-Valencene-forming] | frdp <=> Diphosphate + (+)-Valencene | cytosol | - | - | -
R08695: (2E,6E)-farnesyl-diphosphate diphosphate-lyase(beta-farnesene-forming) | frdp <=> Diphosphate + beta-Farnesene | cytosol | - | - | -
R08696: (2E,6E)-farnesyl-diphosphate diphosphate-lyase(alpha-farnesene-forming) | frdp <=> Diphosphate + alpha-Farnesene | cytosol | - | - | -
R09140: (2E,6E)-farnesyl-diphosphate diphosphate-lyase (8-epi-cedrol-forming) | frdp + H2O <=> Diphosphate + (-)-epicedrol | cytosol | - | - | -
R02305_e: 2-trans,6-trans-farnesyldiphosphate diphosphate-lyase (cyclizing, | frdp <=> Diphosphate + Pentalenene | extracellular space | - | - | -
R02306_e: trans,trans-Farnesyl-diphosphate sesquiterpenoid-lyase | frdp <=> Diphosphate + Trichodiene | extracellular space | - | - | -
R03740_e: rxn02657 | Trichodiene <=> Nivalenol | extracellular space | - | - | -
R02307_e: trans,trans-Farnesyl-diphosphate farnesyltransferase (bicyclizing) | frdp <=> Diphosphate + Aristolochene | extracellular space | - | - | -
R03798_e: rxn02692 | Aristolochene <=> PR Toxin | extracellular space | - | - | -
R02311_e: 2-trans,6-trans-Farnesyl-diphosphate diphosphate-lyase (cyclizing, | frdp <=> Diphosphate + (+)-delta-Cadinene | extracellular space | - | - | -
R08371_e: rxn12055 | 2 (+)-delta-Cadinene <=> Gossypol | extracellular space | - | - | -
R02875_e: rxn02064 | H2O + sql <=> Tetrahymanol | extracellular space | - | - | -
R03265_e: 2-trans,6-trans-Farnesol 2-cis-trans-isomerase | 2-trans,6-trans-Farnesol <=> 2-cis,6-trans-Farnesol | extracellular space | - | - | -
R06466_e: rxn04327 | S Squalene 2 3 epoxide C30H50O <=> Lupeol | extracellular space | - | - | -
R06469_e: rxn04330 | S Squalene 2 3 epoxide C30H50O <=> beta-Amyrin | extracellular space | - | - | -
R06471_e: rxn04332 | S Squalene 2 3 epoxide C30H50O <=> alpha-Amyrin | extracellular space | - | - | -
R06523_e: trans,trans-farnesyl-diphosphate diphosphate-lyase (cyclizing, | frdp <=> Diphosphate + Vetispiradiene | extracellular space | - | - | -
R07322_e: squalene mutase (cyclizing) | sql <=> Diploptene | extracellular space | - | - | -
R07323_e: squalene mutase (cyclizing) | H2O + sql <=> 22-Hopanol | extracellular space | - | - | -
R07630_e: 2-trans,6-trans-farnesyl-diphosphate diphosphate-lyase | frdp <=> Diphosphate + Amorpha-4,11-diene | extracellular space | - | - | -
R07647_e: 2-trans,6-trans-farnesyl-diphosphate diphosphate-lyase | H2O + frdp <=> Diphosphate + Germacradienol | extracellular space | - | - | -
R07648_e: 2-trans,6-trans-farnesyl-diphosphate diphosphate-lyase | frdp <=> Diphosphate + (-)-Germacrene D | extracellular space | - | - | -
R07649_e: 2-trans,6-trans-farnesyl-diphosphate diphosphate-lyase | frdp <=> Diphosphate + (+)-Germacrene A | extracellular space | - | - | -
R07830_e: rxn07621 | frdp <=> Diphosphate + epi-Isozizaene | extracellular space | - | - | -
R08851_e: (+)-epi-isozizaene,NADPH:oxygen oxidoreductase (5-hydroxylating) | H+ + O2 + NADPH + epi-Isozizaene <=> H2O + NADP+ + (5S)-Albaflavenol | extracellular space | - | - | -
R08852_e: (+)-epi-isozizaene,NADPH:oxygen oxidoreductase (5-hydroxylating) | H+ + O2 + NADPH + (5S)-Albaflavenol <=> 2 H2O + NADP+ + Albaflavenone | extracellular space | - | - | -
R08854_e: (+)-epi-isozizaene,NADPH:oxygen oxidoreductase (5-hydroxylating) | H+ + O2 + NADPH + (5R)-Albaflavenol <=> 2 H2O + NADP+ + Albaflavenone | extracellular space | - | - | -
R08853_e: (+)-epi-isozizaene,NADPH:oxygen oxidoreductase (5-hydroxylating) | H+ + O2 + NADPH + epi-Isozizaene <=> H2O + NADP+ + (5R)-Albaflavenol | extracellular space | - | - | -
R08370_e: (2E,6E)-farnesyl-diphosphate diphosphate-lyase[(E)-alpha-bisabolene-forming] | H2O + frdp <=> Diphosphate + Levomenol | extracellular space | - | - | -
R08373_e: humulene cyclase | frdp <=> Diphosphate + Humulene | extracellular space | - | - | -
R08374_e: rxn11885 | H2O + frdp <=> Diphosphate + Nerolidol | extracellular space | - | - | -
R08540_e: (2E,6E)-Farnesyl-diphosphate diphosphate-lyase | frdp <=> Diphosphate + gamma-Humulene | extracellular space | - | - | -
R08541_e: (2E,6E)-Farnesyl-diphosphate diphosphate-lyase | frdp <=> Diphosphate + Caryophyllene | extracellular space | - | - | -
R08542_e: (2E,6E)-Farnesyl-diphosphate diphosphate-lyase (longifolene-forming) | frdp <=> Diphosphate + Longifolene | extracellular space | - | - | -
R08545_e: (2E,6E)-Farnesyl-diphosphate diphosphate-lyase | frdp <=> Diphosphate + Germacrene B | extracellular space | - | - | -
R08546_e: (2E,6E)-Farnesyl-diphosphate diphosphate-lyase | frdp <=> Diphosphate + beta-Selinene | extracellular space | - | - | -
R08691_e: trans,trans-farnesyl-diphosphate diphosphate-lyase [cyclizing,(+)-Valencene-forming] | frdp <=> Diphosphate + (+)-Valencene | extracellular space | - | - | -
R08695_e: (2E,6E)-farnesyl-diphosphate diphosphate-lyase(beta-farnesene-forming) | frdp <=> Diphosphate + beta-Farnesene | extracellular space | - | - | -
R08696_e: (2E,6E)-farnesyl-diphosphate diphosphate-lyase(alpha-farnesene-forming) | frdp <=> Diphosphate + alpha-Farnesene | extracellular space | - | - | -
R09140_e: (2E,6E)-farnesyl-diphosphate diphosphate-lyase (8-epi-cedrol-forming) | H2O + frdp <=> Diphosphate + (-)-epicedrol | extracellular space | - | - | -
R02305_p: 2-trans,6-trans-farnesyldiphosphate diphosphate-lyase (cyclizing, | frdp <=> Diphosphate + Pentalenene | periplasm | - | - | -
R02306_p: trans,trans-Farnesyl-diphosphate sesquiterpenoid-lyase | frdp <=> Diphosphate + Trichodiene | periplasm | - | - | -
R03740_p: rxn02657 | Trichodiene <=> Nivalenol | periplasm | - | - | -
R02307_p: trans,trans-Farnesyl-diphosphate farnesyltransferase (bicyclizing) | frdp <=> Diphosphate + Aristolochene | periplasm | - | - | -
R03798_p: rxn02692 | Aristolochene <=> PR Toxin | periplasm | - | - | -
R02311_p: 2-trans,6-trans-Farnesyl-diphosphate diphosphate-lyase (cyclizing, | frdp <=> Diphosphate + (+)-delta-Cadinene | periplasm | - | - | -
R08371_p: rxn12055 | 2 (+)-delta-Cadinene <=> Gossypol | periplasm | - | - | -
R02875_p: rxn02064 | H2O + sql <=> Tetrahymanol | periplasm | - | - | -
R03265_p: 2-trans,6-trans-Farnesol 2-cis-trans-isomerase | 2-trans,6-trans-Farnesol <=> 2-cis,6-trans-Farnesol | periplasm | - | - | -
R06466_p: rxn04327 | S Squalene 2 3 epoxide C30H50O <=> Lupeol | periplasm | - | - | -
R06469_p: rxn04330 | S Squalene 2 3 epoxide C30H50O <=> beta-Amyrin | periplasm | - | - | -
R06471_p: rxn04332 | S Squalene 2 3 epoxide C30H50O <=> alpha-Amyrin | periplasm | - | - | -
R06523_p: trans,trans-farnesyl-diphosphate diphosphate-lyase (cyclizing, | frdp <=> Diphosphate + Vetispiradiene | periplasm | - | - | -
R07322_p: squalene mutase (cyclizing) | sql <=> Diploptene | periplasm | - | - | -
R07323_p: squalene mutase (cyclizing) | H2O + sql <=> 22-Hopanol | periplasm | - | - | -
R07630_p: 2-trans,6-trans-farnesyl-diphosphate diphosphate-lyase | frdp <=> Diphosphate + Amorpha-4,11-diene | periplasm | - | - | -
R07647_p: 2-trans,6-trans-farnesyl-diphosphate diphosphate-lyase | H2O + frdp <=> Diphosphate + Germacradienol | periplasm | - | - | -
R07648_p: 2-trans,6-trans-farnesyl-diphosphate diphosphate-lyase | frdp <=> Diphosphate + (-)-Germacrene D | periplasm | - | - | -
R07649_p: 2-trans,6-trans-farnesyl-diphosphate diphosphate-lyase | frdp <=> Diphosphate + (+)-Germacrene A | periplasm | - | - | -
R07830_p: rxn07621 | frdp <=> Diphosphate + epi-Isozizaene | periplasm | - | - | -
R08851_p: (+)-epi-isozizaene,NADPH:oxygen oxidoreductase (5-hydroxylating) | H+ + O2 + NADPH + epi-Isozizaene <=> H2O + NADP+ + (5S)-Albaflavenol | periplasm | - | - | -
R08852_p: (+)-epi-isozizaene,NADPH:oxygen oxidoreductase (5-hydroxylating) | H+ + O2 + NADPH + (5S)-Albaflavenol <=> 2 H2O + NADP+ + Albaflavenone | periplasm | - | - | -
R08854_p: (+)-epi-isozizaene,NADPH:oxygen oxidoreductase (5-hydroxylating) | H+ + O2 + NADPH + (5R)-Albaflavenol <=> 2 H2O + NADP+ + Albaflavenone | periplasm | - | - | -
R08853_p: (+)-epi-isozizaene,NADPH:oxygen oxidoreductase (5-hydroxylating) | H+ + O2 + NADPH + epi-Isozizaene <=> H2O + NADP+ + (5R)-Albaflavenol | periplasm | - | - | -
R08370_p: (2E,6E)-farnesyl-diphosphate diphosphate-lyase[(E)-alpha-bisabolene-forming] | H2O + frdp <=> Diphosphate + Levomenol | periplasm | - | - | -
R08373_p: humulene cyclase | frdp <=> Diphosphate + Humulene | periplasm | - | - | -
R08374_p: rxn11885 | H2O + frdp <=> Diphosphate + Nerolidol | periplasm | - | - | -
R08540_p: (2E,6E)-Farnesyl-diphosphate diphosphate-lyase | frdp <=> Diphosphate + gamma-Humulene | periplasm | - | - | -
R08541_p: (2E,6E)-Farnesyl-diphosphate diphosphate-lyase | frdp <=> Diphosphate + Caryophyllene | periplasm | - | - | -
R08542_p: (2E,6E)-Farnesyl-diphosphate diphosphate-lyase (longifolene-forming) | frdp <=> Diphosphate + Longifolene | periplasm | - | - | -
R08545_p: (2E,6E)-Farnesyl-diphosphate diphosphate-lyase | frdp <=> Diphosphate + Germacrene B | periplasm | - | - | -
R08546_p: (2E,6E)-Farnesyl-diphosphate diphosphate-lyase | frdp <=> Diphosphate + beta-Selinene | periplasm | - | - | -
R08691_p: trans,trans-farnesyl-diphosphate diphosphate-lyase [cyclizing,(+)-Valencene-forming] | frdp <=> Diphosphate + (+)-Valencene | periplasm | - | - | -
R08695_p: (2E,6E)-farnesyl-diphosphate diphosphate-lyase(beta-farnesene-forming) | frdp <=> Diphosphate + beta-Farnesene | periplasm | - | - | -
R08696_p: (2E,6E)-farnesyl-diphosphate diphosphate-lyase(alpha-farnesene-forming) | frdp <=> Diphosphate + alpha-Farnesene | periplasm | - | - | -
R09140_p: (2E,6E)-farnesyl-diphosphate diphosphate-lyase (8-epi-cedrol-forming) | H2O + frdp <=> Diphosphate + (-)-epicedrol | periplasm | - | - | -